Glycosaminoglycan degradation in Xenorhabdus bovienii (strain SS-2004)
Subsystem of Path2Models BMID000000141871, a genome-scale metabolic model of Xenorhabdus bovienii (strain SS-2004). It holds 2 reactions and 1 gene.
The model assigns no subsystems; reactions are grouped by the KEGG pathway of their KEGG reaction, so a group may be only a fragment of its pathway. Arrows are two-way because the pipeline did not curate directions.

reaction | equation | compartment | EC | gene rule | PMID
R07809_c | H2O + MNXM9280 <-> N-acetyl-D-galactosamine + MNXM9325 | intracellular | 3.2.1.52 | XBJ1_1109 | -
R07810_c | H2O + MNXM7904 <-> N-acetyl-D-galactosamine + MNXM9325 | intracellular | 3.2.1.52 | XBJ1_1109 | -